One subsystem of OptFlux repository model iJR904, a genome-scale metabolic model of Escherichia coli str. K-12 substr. MG1655: 130 reactions and 128 genes.

1. _2-dehydro-D-gluconate reductase (NADH)
   2-Dehydro-D-gluconate + H+ + NADH → D-Gluconate + NAD+  (cytosol)
   Genes: ghrB [b3553]

2. _5-dehydro-D-gluconate reductase, EC 1.1.1.69
   5-Dehydro-D-gluconate + H+ + NADPH ⇌ D-Gluconate + NADP+  (cytosol)
   Genes: idnO [b4266]

3. gluconokinase, EC 2.7.1.12
   ATP + D-Gluconate → 6-Phospho-D-gluconate + ADP + H+  (cytosol)
   Genes: (idnK [b4268]) or (gntK [b3437])

4. _2-dehydro-D-gluconate reductase (NADPH), EC 1.1.1.215
   2-Dehydro-D-gluconate + H+ + NADPH → D-Gluconate + NADP+  (cytosol)
   Genes: ghrB [b3553]

5. _3-hydroxycinnamate hydroxylase, EC 1.14.13.127
   3-hydroxycinnamic acid + H+ + NADH + O2 → 2,3-dihydroxicinnamic acid + H2O + NAD+  (cytosol)
   Genes: mhpA [b0347]

6. _2,3-dihydroxycinnamate 1,2-dioxygenase, EC 1.13.11.16
   2,3-dihydroxicinnamic acid + O2 → 2-hydroxy-6-ketononatrienedioate  (cytosol)
   Genes: mhpB [b0348]

7. _2-hydroxy-6-ketononotrienedioate hydrolase, EC 3.7.1.14
   H2O + 2-hydroxy-6-ketononatrienedioate → Fumarate + 2 H+ + 2-Oxopent-4-enoate  (cytosol)
   Genes: mhpC [b0349]

8. _2-oxopent-4-enoate hydratase, EC 4.2.1.80
   H2O + 2-Oxopent-4-enoate → 4-Hydroxy-2-oxopentanoate  (cytosol)
   Genes: mhpD [b0350]

9. _4-hydroxy-2-oxopentanoate aldolase, EC 4.1.2, 4.1.2.n4, 4.1.3.39
   4-Hydroxy-2-oxopentanoate → Acetaldehyde + Pyruvate  (cytosol)
   Genes: mhpE [b0352]

10. acetaldehyde dehydrogenase (acetylating), EC 1.2.1.10
   Acetaldehyde + CoA + NAD+ → Acetyl-CoA + H+ + NADH  (cytosol)
   Genes: mhpF [b0351]

11. acetyl-CoA:acetoacetyl-CoA transferase, EC 2.8.3.8, 2.8.3.9
   Acetoacetate + Acetyl-CoA → Acetoacetyl-CoA + Acetate  (cytosol)
   Genes: atoA [b2222] and atoD [b2221]

12. Acetyl-CoA:butyrate-CoA transferase, EC 2.8.3.8
   Acetyl-CoA + Butyrate (n-C4:0) → Acetate + Butanoyl-CoA  (cytosol)
   Genes: atoA [b2222] and atoD [b2221]

13. fatty acid oxidation (Butanoyl-CoA )
   Butanoyl-CoA + FAD + H2O + NAD+ → Acetoacetyl-CoA + FADH2 + H+ + NADH  (cytosol)
   Genes: (fadE [b0221]) and (fadB [b3846])

14. aldehyde dehydrogenase (acetaldehyde, NAD), EC 1.2.1.3
   Acetaldehyde + H2O + NAD+ → Acetate + 2 H+ + NADH  (cytosol)
   Genes: puuC [b1300]

15. _2-dehydro-3-deoxy-6-phosphogalactonate aldolase, EC 4.1.2.21
   2-Dehydro-3-deoxy-D-galactonate 6-phosphate ⇌ Glyceraldehyde 3-phosphate + Pyruvate  (cytosol)
   Genes: b3692

16. Tagatose-bisphosphate aldolase, EC 4.1.2.40
   D-Tagatose 1,6-biphosphate ⇌ Dihydroxyacetone phosphate + Glyceraldehyde 3-phosphate  (cytosol)
   Genes: (kbaY [b3137] and kbaZ [b3132]) or (gatY [b2096] and gatZ [b2095])

17. L-fuculose 1-phosphate aldolase, EC 4.1.2.17
   L-Fuculose 1-phosphate ⇌ Dihydroxyacetone phosphate + L-Lactaldehyde  (cytosol)
   Genes: (fucA [b2800]) or (ygbL [b2738])

18. glycerol-3-phosphate dehydrogenase (NADP), EC 1.1.1.94
   Glycerol 3-phosphate + NADP+ ⇌ Dihydroxyacetone phosphate + H+ + NADPH  (cytosol)
   Genes: gpsA [b3608]

19. Rhamnulose-1-phosphate aldolase, EC 4.1.2.19
   L-Rhamnulose 1-phosphate ⇌ Dihydroxyacetone phosphate + L-Lactaldehyde  (cytosol)
   Genes: rhaD [b3902]

20. lactaldehyde dehydrogenase, EC 1.2.1.21
   H2O + L-Lactaldehyde + NAD+ ⇌ 2 H+ + L-Lactate + NADH  (cytosol)
   Genes: (puuC [b1300]) or (aldA [b1415]) or (frmA [b0356]) or (aldB [b3588])

21. lactaldehyde dehydrogenase, EC 1.2.1.21
   H2O + L-Lactaldehyde + NAD+ → 2 H+ + L-Lactate + NADH  (cytosol)
   Genes: adhE [b1241]

22. lacaldehyde reductase (S-propane-1,2-diol forming), EC 1.1.1.77
   H+ + L-Lactaldehyde + NADH ⇌ (S)-Propane-1,2-diol + NAD+  (cytosol)
   Genes: fucO [b2799]

23. methylisocitrate lyase, EC 4.1.3.30
   methylisocitrate ⇌ Pyruvate + Succinate  (cytosol)
   Genes: prpB [b0331]

24. Propanoyl-CoA: succinate CoA-transferase, EC 2.8.3.1
   Propanoyl-CoA + Succinate → Propionate (n-C3:0) + Succinyl-CoA  (cytosol)
   Genes: scpC [b2920]

25. acetate-CoA ligase (ADP-forming), EC 6.2.1.13
   ATP + CoA + Propionate (n-C3:0) → ADP + Phosphate + Propanoyl-CoA  (cytosol)
   Genes: prpE [b0335]

26. _2-methylcitrate synthase, EC 4.1.3.31
   H2O + Oxaloacetate + Propanoyl-CoA → 2-Methylcitrate + CoA + H+  (cytosol)
   Genes: prpC [b0333]

27. _2-methylcitrate dehydratase, EC 4.2.1.79
   2-Methylcitrate → cis-2-Methylaconitate + H2O  (cytosol)
   Genes: prpD [b0334]

28. _2-methylisocitrate dehydratase, EC 4.2.1.99
   cis-2-Methylaconitate + H2O → methylisocitrate  (cytosol)
   Genes: (acnA [b1276]) or (acnB [b0118])

29. Phosphate acetyltransferase, EC 2.3.1.222, 2.3.1.8
   Phosphate + Propanoyl-CoA → CoA + Propanoyl phosphate  (cytosol)
   Genes: pta [b2297]

30. Propionate kinase, EC 2.7.2.1
   ADP + Propanoyl phosphate ⇌ ATP + Propionate (n-C3:0)  (cytosol)
   Genes: tdcD [b3115]

31. Methylmalonyl-CoA mutase, EC 5.4.99.2
   Succinyl-CoA → (R)-Methylmalonyl-CoA  (cytosol)
   Genes: scpA [b2917]

32. methylmalonyl-CoA epimerase, EC 5.1.99.1
   (R)-Methylmalonyl-CoA ⇌ (S)-Methylmalonyl-CoA  (cytosol)

33. Methylmalonyl-CoA decarboxylase, EC 4.1.1.41
   H+ + (S)-Methylmalonyl-CoA → CO2 + Propanoyl-CoA  (cytosol)
   Genes: scpB [b2919]

34. _3-(3-hydroxy-phenyl)propionate hydroxylase, EC 1.14.13.127
   3-(3-hydroxy-phenyl)propionate + H+ + NADH + O2 → 3-(2,3-Dihydroxyphenyl)propanoate + H2O + NAD+  (cytosol)
   Genes: mhpA [b0347]

35. _2,3-dihydroxypheylpropionate 1,2-dioxygenase, EC 1.13.11.16
   3-(2,3-Dihydroxyphenyl)propanoate + O2 → 2-Hydroxy-6-oxonona-2,4-diene-1,9-dioate  (cytosol)
   Genes: mhpB [b0348]

36. _2-hydroxy-6-ketonona-2,4-dienedioic acid hydrolase, EC 3.7.1.14
   H2O + 2-Hydroxy-6-oxonona-2,4-diene-1,9-dioate → 2 H+ + 2-Oxopent-4-enoate + Succinate  (cytosol)
   Genes: mhpC [b0349]

37. arabinose-5-phosphate isomerase, EC 5.3.1.13
   D-Ribulose 5-phosphate ⇌ D-Arabinose 5-phosphate  (cytosol)

38. Arbutin 6-phosphate glucohydrolase, EC 3.2.1.86
   Arbutin 6-phosphate + H2O → D-Glucose 6-phosphate + Hydroquinone  (cytosol)
   Genes: bglA [b2901]

39. phosphoglucomutase, EC 5.4.2.2
   D-Glucose 1-phosphate ⇌ D-Glucose 6-phosphate  (cytosol)
   Genes: (pgm [b0688]) or (yqaB [b2690])

40. alpha,alpha-trehalose-phosphate synthase (UDP-forming), EC 2.4.1.15
   D-Glucose 6-phosphate + UDPglucose → H+ + alpha,alpha'-Trehalose 6-phosphate + UDP  (cytosol)
   Genes: otsA [b1896]

41. trehalose-6-phosphate hydrolase, EC 3.2.1.93
   H2O + alpha,alpha'-Trehalose 6-phosphate → D-Glucose 6-phosphate + D-Glucose  (cytosol)
   Genes: treC [b4239]

42. trehalose-phosphatase, EC 3.1.3.12
   H2O + alpha,alpha'-Trehalose 6-phosphate → Phosphate + Trehalose  (cytosol)
   Genes: otsB [b1897]

43. alpha,alpha-trehalase, EC 3.2.1.28
   H2O + Trehalose → 2 D-Glucose  (cytosol)
   Genes: treF [b3519]

44. N-Acetylneuraminate lyase, EC 4.1.3.3
   N-Acetylneuraminate → N-Acetyl-D-mannosamine + Pyruvate  (cytosol)
   Genes: nanA [b3225]

45. N-acetylglucosamine-6-phosphate deacetylase, EC 3.5.1.25
   N-Acetyl-D-glucosamine 6-phosphate + H2O → Acetate + D-Glucosamine 6-phosphate  (cytosol)
   Genes: nagA [b0677]

46. glucosamine-6-phosphate deaminase, EC 3.5.99.6
   D-Glucosamine 6-phosphate + H2O → D-Fructose 6-phosphate + Ammonium  (cytosol)
   Genes: nagB [b0678]

47. mannitol-1-phosphate 5-dehydrogenase, EC 1.1.1.17
   D-Mannitol 1-phosphate + NAD+ ⇌ D-Fructose 6-phosphate + H+ + NADH  (cytosol)
   Genes: mtlD [b3600]

48. mannose-6-phosphate isomerase, EC 5.3.1.8
   D-Mannose 6-phosphate ⇌ D-Fructose 6-phosphate  (cytosol)
   Genes: manA [b1613]

49. sorbitol-6-phosphate dehydrogenase, EC 1.1.1.140
   NAD+ + D-Sorbitol 6-phosphate ⇌ D-Fructose 6-phosphate + H+ + NADH  (cytosol)
   Genes: srlD [b2705]

50. alcohol dehydrogenase (glycerol), EC 1.1.1.1
   D-Glyceraldehyde + H+ + NADH ⇌ Glycerol + NAD+  (cytosol)
   Genes: frmA [b0356]

51. Glycerol dehydrogenase, EC 1.1.1.6
   Glycerol + NAD+ → Dihydroxyacetone + H+ + NADH  (cytosol)
   Genes: gldA [b3945]

52. Dihydroxyacetone phosphotransferase, EC 2.7.1.121
   Dihydroxyacetone + Phosphoenolpyruvate → Dihydroxyacetone phosphate + Pyruvate  (cytosol)
   Genes: (ptsH [b2415]) and (dhaK [b1200]) and (dhaL [b1199]) and (ptsI [b2416]) and (dhaM [b1198])

53. glycerol kinase, EC 2.7.1.30
   ATP + Glycerol → ADP + Glycerol 3-phosphate + H+  (cytosol)
   Genes: glpK [b3926]

54. altronate hydrolase, EC 4.2.1.7
   D-Altronate → 2-Dehydro-3-deoxy-D-gluconate + H2O  (cytosol)
   Genes: uxaA [b3091]

55. _2-dehydro-3-deoxygluconokinase, EC 2.7.1.45
   2-Dehydro-3-deoxy-D-gluconate + ATP → 2-Dehydro-3-deoxy-D-gluconate 6-phosphate + ADP + H+  (cytosol)
   Genes: kdgK [b3526]

56. L-arabinose isomerase, EC 5.3.1.4
   L-Arabinose ⇌ L-Ribulose  (cytosol)
   Genes: araA [b0062]

57. L-ribulokinase (L-ribulose), EC 2.7.1.16
   ATP + L-Ribulose → ADP + H+ + L-Ribulose 5-phosphate  (cytosol)
   Genes: araB [b0063]

58. L-ribulose-phosphate 4-epimerase, EC 5.1.3.4
   L-Ribulose 5-phosphate ⇌ D-Xylulose 5-phosphate  (cytosol)
   Genes: (araD [b0061]) or (sgbE [b3583]) or (ulaF [b4198])

59. Cinnamate dioxygenase, EC 1.14.12.19
   trans-Cinnamate + H+ + NADH + O2 → cis-3-(3-carboxyethenyl)-3,5-cyclohexadiene-1,2-diol + NAD+  (cytosol)
   Genes: hcaD [b2542] and hcaF [b2539] and hcaE [b2538] and hcaC [b2540]

60. _2,3-dihydroxycinnamate dehydrogenase, EC 1.3.1.87
   cis-3-(3-carboxyethenyl)-3,5-cyclohexadiene-1,2-diol + NAD+ → 2,3-dihydroxicinnamic acid + H+ + NADH  (cytosol)
   Genes: hcaB [b2541]

61. _2,5-diketo-D-gluconate reductase
   2,5-diketo-D-gluconate + H+ + NADPH → 2-Dehydro-L-gulonate + NADP+  (cytosol)
   Genes: (dkgB [b0207]) or (dkgA [b3012])

62. _2-dehydro-L-gulonate reductase (NADH)
   2-Dehydro-L-gulonate + H+ + NADH → L-Idonate + NAD+  (cytosol)
   Genes: ghrB [b3553]

63. L-idonate 5-dehydrogenase, EC 1.1.1.264, 1.1.1.366
   5-Dehydro-D-gluconate + H+ + NADH ⇌ L-Idonate + NAD+  (cytosol)
   Genes: idnD [b4267]

64. _2-dehydro-L-gulonate reductase (NADPH)
   2-Dehydro-L-gulonate + H+ + NADPH → L-Idonate + NADP+  (cytosol)
   Genes: ghrB [b3553]

65. _2,5-diketo-D-gluconate reductase (NADH)
   2,5-diketo-D-gluconate + H+ + NADH → 5-Dehydro-D-gluconate + NAD+  (cytosol)
   Genes: ghrB [b3553]

66. L-indonate 5-dehydrogenase (NADP), EC 1.1.1.264
   5-Dehydro-D-gluconate + H+ + NADPH → L-Idonate + NADP+  (cytosol)
   Genes: idnD [b4267]

67. _2,5-diketo-D-gluconate reductase (NADPH), EC 1.1.1, 1.1.1.215
   2,5-diketo-D-gluconate + H+ + NADPH → 5-Dehydro-D-gluconate + NADP+  (cytosol)
   Genes: ghrB [b3553]

68. _2,3 dioxo-L-gulonate reductase, EC 1.1.1.130
   2,3-Dioxo-L-gulonate + H+ + NADH → 3-Dehydro-L-gulonate + NAD+  (cytosol)
   Genes: yiaK [b3575]

69. L-fucose isomerase, EC 5.3.1.25
   L-Fucose ⇌ L-fuculose  (cytosol)
   Genes: fucI [b2802]

70. L-fuculokinase, EC 2.7.1.51
   ATP + L-fuculose → ADP + L-Fuculose 1-phosphate + H+  (cytosol)
   Genes: fucK [b2803]

71. beta-fructofuranosidase, EC 3.2.1.26
   H2O + Sucrose 6-phosphate → D-Fructose + D-Glucose 6-phosphate  (cytosol)

72. xylose isomerase, EC 5.3.1.5
   D-Fructose → D-Glucose  (cytosol)
   Genes: xylA [b3565]

73. fructose-1-phosphate kinase, EC 2.7.1.56
   ATP + D-Fructose 1-phosphate → ADP + D-Fructose 1,6-bisphosphate + H+  (cytosol)
   Genes: fruK [b2168]

74. galactarate dehydratase, EC 4.2.1.42
   D-Galactarate → 5-Dehydro-4-deoxy-D-glucarate + H2O  (cytosol)
   Genes: garD [b3128]

75. _5-dehydro-4-deoxyglucarate aldolase, EC 4.1.2.20
   5-Dehydro-4-deoxy-D-glucarate → 2-Hydroxy-3-oxopropanoate + Pyruvate  (cytosol)
   Genes: garL [b3126]

76. hydroxypyruvate isomerase, EC 5.3.1.22
   Hydroxypyruvate ⇌ 2-Hydroxy-3-oxopropanoate  (cytosol)
   Genes: hyi [b0508]

77. galactonate dehydratase, EC 4.2.1.6
   D-Galactonate → 2-Dehydro-3-deoxy-D-galactonate + H2O  (cytosol)
   Genes: b3692

78. _2-dehydro-3-deoxygalactonokinase, EC 2.7.1.58
   2-Dehydro-3-deoxy-D-galactonate + ATP → 2-Dehydro-3-deoxy-D-galactonate 6-phosphate + ADP + H+  (cytosol)
   Genes: dgoK [b3693]

79. a-galactosidase (melibiose), EC 3.2.1.22
   H2O + Melibiose → D-Galactose + D-Glucose  (cytosol)
   Genes: melA [b4119]

80. galactokinase, EC 2.7.1.6
   ATP + D-Galactose ⇌ ADP + alpha-D-Galactose 1-phosphate + H+  (cytosol)
   Genes: (galK [b0757]) or (wcaK [b2045])

81. UDPglucose--hexose-1-phosphate uridylyltransferase, EC 2.7.7.12
   alpha-D-Galactose 1-phosphate + UDPglucose ⇌ D-Glucose 1-phosphate + UDPgalactose  (cytosol)
   Genes: galT [b0758]

82. UTP-glucose-1-phosphate uridylyltransferase, EC 2.7.7.9
   D-Glucose 1-phosphate + H+ + UTP ⇌ Diphosphate + UDPglucose  (cytosol)
   Genes: galU [b1236]

83. UDPglucose 4-epimerase, EC 5.1.3.2
   UDPglucose ⇌ UDPgalactose  (cytosol)
   Genes: galE [b0759]

84. Maltodextrin phosphorylase (maltopentaose), EC 2.4.1.1
   Maltopentaose + Phosphate ⇌ D-Glucose 1-phosphate + Maltotetraose  (cytosol)
   Genes: malP [b3417]

85. Maltodextrin phosphorylase (maltohexaose), EC 2.4.1.1
   Maltohexaose + Phosphate ⇌ D-Glucose 1-phosphate + Maltopentaose  (cytosol)
   Genes: malP [b3417]

86. Maltodextrin phosphorylase (maltoheptaose), EC 2.4.1.1
   Maltoheptaose + Phosphate ⇌ D-Glucose 1-phosphate + Maltohexaose  (cytosol)
   Genes: malP [b3417]

87. Amylomaltase (maltohexaose), EC 2.4.1.25
   Maltose + Maltohexaose → D-Glucose + Maltoheptaose  (cytosol)
   Genes: malQ [b3416]

88. Maltodextrin glucosidase (maltoheptaose), EC 3.2.1.20
   H2O + Maltoheptaose → D-Glucose + Maltohexaose  (cytosol)
   Genes: malZ [b0403]

89. Maltodextrin glucosidase (maltohexaose), EC 3.2.1.20
   H2O + Maltohexaose → D-Glucose + Maltopentaose  (cytosol)
   Genes: malZ [b0403]

90. Amylomaltase (maltopentaose), EC 2.4.1.25
   Maltose + Maltopentaose → D-Glucose + Maltohexaose  (cytosol)
   Genes: malQ [b3416]

91. Maltodextrin glucosidase (maltopentaose), EC 3.2.1.20, 3.2.1.74
   H2O + Maltopentaose → D-Glucose + Maltotetraose  (cytosol)
   Genes: malZ [b0403]

92. Amylomaltase (maltotetraose), EC 2.4.1.25
   Maltose + Maltotetraose → D-Glucose + Maltopentaose  (cytosol)
   Genes: malQ [b3416]

93. Maltodextrin glucosidase (maltotetraose)
   H2O + Maltotetraose → D-Glucose + Maltotriose  (cytosol)
   Genes: malZ [b0403]

94. Amylomaltase (maltotriose), EC 2.4.1.25
   Maltose + Maltotriose → D-Glucose + Maltotetraose  (cytosol)
   Genes: malQ [b3416]

95. Maltodextrin glucosidase (maltotriose), EC 3.2.1.20
   H2O + Maltotriose → D-Glucose + Maltose  (cytosol)
   Genes: malZ [b0403]

96. glucarate dehydratase, EC 4.2.1.40
   D-Glucarate → 5-Dehydro-4-deoxy-D-glucarate + H2O  (cytosol)
   Genes: (gudD [b2787]) or (gudX [b2788])

97. Galactitol-1-phosphate dehydrogenase, EC 1.1.1.251, 1.1.1.
   Galactitol 1-phosphate + NAD+ ⇌ H+ + NADH + D-Tagatose 6-phosphate  (cytosol)
   Genes: gatD [b2091]

98. Phosphofructokinase, EC 2.7.1.11
   ATP + D-Tagatose 6-phosphate → ADP + H+ + D-Tagatose 1,6-biphosphate  (cytosol)
   Genes: (fruK [b2168]) or (pfkB [b1723]) or (kbaY [b3137] and kbaZ [b3132])

99. glucuronate isomerase (D-glucuronate), EC 5.3.1.12
   D-Glucuronate ⇌ D-Fructuronate  (cytosol)
   Genes: uxaC [b3092]

100. Mannonate oxidoreductase, EC 1.1.1.57
   D-Mannonate + NAD+ ⇌ D-Fructuronate + H+ + NADH  (cytosol)
   Genes: uxuB [b4323]

101. glucuronate isomerase (D-galacturonate), EC 5.3.1.12
   D-Galacturonate ⇌ D-Tagaturonate  (cytosol)
   Genes: uxaC [b3092]

102. tagaturonate reductase, EC 1.1.1.58
   D-Altronate + NAD+ ⇌ H+ + NADH + D-Tagaturonate  (cytosol)
   Genes: uxaB [b1521]

103. Hydroxypyruvate reductase (NADH), EC 1.1.1.26, 1.1.1.29, 1.1.1.81
   H+ + Hydroxypyruvate + NADH → (R)-Glycerate + NAD+  (cytosol)
   Genes: (ghrA [b1033]) or (ghrB [b3553])

104. Hydroxypyruvate reductase (NADPH), EC 1.1.1, 1.1.1.79, 1.1.1.81
   H+ + Hydroxypyruvate + NADPH → (R)-Glycerate + NADP+  (cytosol)
   Genes: (ghrA [b1033]) or (ghrB [b3553])

105. _3-keto-L-gulonate 6-phosphate decarboxylase, EC 4.1.1.85
   3-keto-L-gulonate-6-phosphate + H+ → CO2 + L-Xylulose 5-phosphate  (cytosol)
   Genes: (ulaD [b4196]) or (sgbH [b3581])

106. L-xylulose 5-phosphate 3-epimerase, EC 5.-.-.-, 5.1.3.22
   L-Xylulose 5-phosphate → L-Ribulose 5-phosphate  (cytosol)
   Genes: ulaE [b4197]

107. b-galactosidase, EC 3.2.1.23
   H2O + Lactose → D-Galactose + D-Glucose  (cytosol)
   Genes: (lacZ [b0344]) or (bglX [b2132])

108. D-mannonate hydrolyase, EC 4.2.1.8
   D-Mannonate → 2-Dehydro-3-deoxy-D-gluconate + H2O  (cytosol)
   Genes: uxuA [b4322]

109. _2-Oxobutanoate formate lyase, EC 2.3.1, 2.3.1.54
   2-Oxobutanoate + CoA → Formate + Propanoyl-CoA  (cytosol)
   Genes: (tdcE [b3114]) or (pflA [b0902] and pflB [b0903])

110. Phenethylamine oxidase, EC 1.4.3.6
   H2O + O2 + Phenethylamine → Hydrogen peroxide + Ammonium + Phenylacetaldehyde  (cytosol)
   Genes: tynA [b1386]

111. aldehyde dehydrogenase (phenylacetaldehyde, NAD), EC 1.2.1.39
   H2O + NAD+ + Phenylacetaldehyde → 2 H+ + NADH + Phenylacetic acid  (cytosol)
   Genes: feaB [b1385]

112. phenylacetate-CoA ligase, EC 6.2.1.30
   ATP + CoA + Phenylacetic acid → AMP + Phenylacetyl-CoA + Diphosphate  (cytosol)
   Genes: paaK [b1398]

113. Phosphoglycolate phosphatase, EC 3.1.3.18
   2-Phosphoglycolate + H2O → Glycolate + Phosphate  (cytosol)
   Genes: gph [b3385]

114. Glycolate oxidase
   Glycolate + Ubiquinone-8 → Glyoxylate + Ubiquinol-8  (cytosol)
   Genes: glcD [b2979] and b2978

115. Glycolate oxidase
   Glycolate + Menaquinone 8 → Glyoxylate + Menaquinol 8  (cytosol)
   Genes: glcD [b2979] and b2978

116. Glycolate oxidase
   2-Demethylmenaquinone 8 + Glycolate → 2-Demethylmenaquinol 8 + Glyoxylate  (cytosol)
   Genes: glcD [b2979] and b2978

117. phosphomannomutase, EC 5.4.2.8
   D-Mannose 1-phosphate ⇌ D-Mannose 6-phosphate  (cytosol)
   Genes: cpsG [b2048]

118. phosphopentomutase, EC 5.4.2.7
   alpha-D-Ribose 1-phosphate ⇌ alpha-D-Ribose 5-phosphate  (cytosol)
   Genes: (deoB [b4383]) or (yhfW [b3380])

119. phosphopentomutase 2 (deoxyribose), EC 5.4.2.7
   2-Deoxy-D-ribose 1-phosphate ⇌ 2-Deoxy-D-ribose 5-phosphate  (cytosol)
   Genes: deoB [b4383]

120. deoxyribose-phosphate aldolase, EC 4.1.2.4
   2-Deoxy-D-ribose 5-phosphate → Acetaldehyde + Glyceraldehyde 3-phosphate  (cytosol)
   Genes: deoC [b4381]

121. Phenylpropanoate Dioxygenase, EC 1.14.12.19
   H+ + NADH + O2 + Phenylpropanoate → cis-3-(3-carboxyethyl)-3,5-cyclohexadiene-1,2-diol + NAD+  (cytosol)
   Genes: hcaD [b2542] and hcaF [b2539] and hcaE [b2538] and hcaC [b2540]

122. _2,3-dihydroxyphenylpropionate dehydrogenase, EC 1.3.1.87
   cis-3-(3-carboxyethyl)-3,5-cyclohexadiene-1,2-diol + NAD+ → 3-(2,3-Dihydroxyphenyl)propanoate + H+ + NADH  (cytosol)
   Genes: hcaB [b2541]

123. ribokinase, EC 2.7.1.15
   ATP + D-Ribose → ADP + H+ + alpha-D-Ribose 5-phosphate  (cytosol)
   Genes: rbsK [b3752]

124. L-rhamnose isomerase, EC 5.3.1.14
   L-Rhamnose ⇌ L-Rhamnulose  (cytosol)
   Genes: rhaA [b3903]

125. rhamnulokinase, EC 2.7.1.5
   ATP + L-Rhamnulose → ADP + H+ + L-Rhamnulose 1-phosphate  (cytosol)
   Genes: rhaB [b3904]

126. L(+)-tartrate dehydratase, EC 4.2.1.32
   L-tartrate → H2O + Oxaloacetate  (cytosol)
   Genes: ttdB [b3062] and ttdA [b3061]

127. Taurine dioxygenase, EC 1.14.11.17
   2-Oxoglutarate + O2 + Taurine → Aminoacetaldehyde + CO2 + H+ + Sulfite + Succinate  (cytosol)
   Genes: tauD [b0368]

128. alpha,alpha-trehalase, EC 3.2.1.28
   H2O + Trehalose → 2 D-Glucose  (extraorganism)
   Genes: treA [b1197]

129. xylose isomerase, EC 5.3.1.5
   D-Xylose ⇌ D-Xylulose  (cytosol)
   Genes: xylA [b3565]

130. xylulokinase, EC 2.7.1.17
   ATP + D-Xylulose → ADP + H+ + D-Xylulose 5-phosphate  (cytosol)
   Genes: xylB [b3564]

Subsystem: Alternate Carbon Metabolism